Cardiolipin Biosynthesis CL(i-12:0/a-25:0/i-21:0/a-21:0)[rac] (SMP0372193)

Organism: Homo sapiens
Category: Metabolite Pathway / Metabolic

Summary:
Cardiolipin (CL) is an important component of the inner mitochondrial membrane where it constitutes about 20% of the total lipid composition. It is essential for the optimal function of numerous enzymes that are involved in mitochondrial energy metabolism (Wikipedia). Cardiolipin biosynthesis occurs mainly in the mitochondria, but there also exists an alternative synthesis route for CDP-diacylglycerol that takes place in the endoplasmic reticulum. This second route may supplement this pathway. All membrane-localized enzymes are coloured dark green in the image. First, dihydroxyacetone phosphate (or glycerone phosphate) from glycolysis is used by the cytosolic enzyme glycerol-3-phosphate dehydrogenase [NAD(+)] to synthesize sn-glycerol 3-phosphate. Second, the mitochondrial outer membrane enzyme glycerol-3-phosphate acyltransferase esterifies an acyl-group to the sn-1 position of sn-glycerol 3-phosphate to form 1-acyl-sn-glycerol 3-phosphate (lysophosphatidic acid or LPA). Third, the enzyme 1-acyl-sn-glycerol-3-phosphate acyltransferase converts LPA into phosphatidic acid (PA or 1,2-diacyl-sn-glycerol 3-phosphate) by esterifying an acyl-group to the sn-2 position of the glycerol backbone. PA is then transferred to the inner mitochondrial membrane to continue cardiolipin synthesis. Fourth, magnesium-dependent phosphatidate cytidylyltransferase catalyzes the conversion of PA into CDP-diacylglycerol. Fifth, CDP-diacylglycerol--glycerol-3-phosphate 3-phosphatidyltransferase synthesizes phosphatidylglycerophosphate (PGP). Sixth, phosphatidylglycerophosphatase and protein-tyrosine phosphatase dephosphorylates PGP to form phosphatidylglycerol (PG). Last, cardiolipin synthase catalyzes the synthesis of cardiolipin by transferring a phosphatidyl group from a second CDP-diacylglycerol to PG. It requires a divalent metal cation cofactor.

Reactions among these elements:
1. Dihydroxyacetone phosphate + NADH => Glycerol 3-phosphate + NAD; catalyst: Glycerol-3-phosphate dehydrogenase [NAD(+)], cytoplasmic (GPD1)
2. Isododecanoyl-CoA + Glycerol 3-phosphate => Coenzyme A + LysoPA(i-12:0/0:0); catalyst: Glycerol-3-phosphate acyltransferase (GPAM)
3. LysoPA(i-12:0/0:0) + Anteisopentacosanoyl-CoA => PA(i-12:0/a-25:0) + Coenzyme A; catalyst: 1-Acyl-sn-glycerol-3-phosphate acyltransferase epsilon (AGPAT5)
4. Cytidine triphosphate + PA(i-12:0/a-25:0) => Pyrophosphate + CDP-DG(i-12:0/a-25:0); catalyst: Phosphatidate cytidylyltransferase 2 (CDS2)
5. CDP-DG(i-12:0/a-25:0) + Glycerol 3-phosphate => PGP(i-12:0/a-25:0) + Cytidine monophosphate; catalyst: CDP-diacylglycerol--glycerol-3-phosphate 3-phosphatidyltransferase, mitochondrial (PGS1)

Proteins:
Glycerol-3-phosphate dehydrogenase [NAD(+)], cytoplasmic (GPD1, P21695); 1-Acyl-sn-glycerol-3-phosphate acyltransferase epsilon (AGPAT5, Q9NUQ2); Phosphatidate cytidylyltransferase 2 (CDS2, O95674); CDP-diacylglycerol--glycerol-3-phosphate 3-phosphatidyltransferase, mitochondrial (PGS1, Q32NB8); Phosphatidylglycerophosphatase and protein-tyrosine phosphatase 1 (PTPMT1, Q8WUK0); Cardiolipin synthase (CRLS1, Q9UJA2); Glycerol-3-phosphate acyltransferase

Genes in the diagram:
GPAM

Metabolites:
Anteisopentacosanoyl-CoA; CDP-DG(i-12:0/a-25:0); CDP-DG(i-21:0/a-21:0); Coenzyme A; Cytidine monophosphate; Cytidine triphosphate; Dihydroxyacetone phosphate; Glycerol 3-phosphate; Hydrogen Ion; Isododecanoyl-CoA; LysoPA(i-12:0/0:0); NAD; NADH; PA(i-12:0/a-25:0); PG(16:0/16:0); PGP(i-12:0/a-25:0); Phosphate; Pyrophosphate; Water

References:
PMID 16678169, PMID 21173190, PMID 22409430, PMID 16460752, PMID 24549054, PMID 7772607, PMID 14702039, PMID 17974005